# Acarbose and validamycin biosynthesis - Gordonia sp. YC-JH1
KEGG pathway goc00525
Organism: Gordonia sp. YC-JH1 (Prokaryotes > Bacteria > Actinomycetota > Gordonia)
Derived from the reference map by orthology, which does not show that the pathway is active here.
Class: Metabolism > Biosynthesis of other secondary metabolites

Reactions
- D-Glucose 1-phosphate => dTDP-glucose. dTTP + D-Glucose 1-phosphate <=> Diphosphate + dTDP-glucose (R02328, EC 2.7.7.24). Catalysed by glucose-1-phosphate thymidylyltransferase: rfbA (CXX93_04995).
- dTDP-glucose => dTDP-4-oxo-6-deoxy-D-glucose. dTDP-glucose <=> dTDP-4-oxo-6-deoxy-D-glucose + H2O (R06513, EC 4.2.1.46). Catalysed by dTDP-glucose 4,6-dehydratase: rfbB (CXX93_04990).

Compounds on the reference map, across all species
D-Glucose 1-phosphate; dTDP-glucose; dTDP-4-amino-4,6-dideoxy-D-glucose; Acarbose; dTDP-4-oxo-6-deoxy-D-glucose; Validamycin A; 2-epi-5-epi-Valiolone; 2-epi-5-epi-Valiolone 7-phosphate; 5-epi-Valiolone 7-phosphate; 5-epi-Valiolone; 2-Keto-5-epi-valiolone; Valienone; Valienone 7-phosphate; Salbostatin; Cetoniacytone A; Validoxylamine A; alpha-D-Sedoheptulopyranose 7-phosphate; Acarbose 7IV-phosphate; 5-epi-Valiolol 7-phosphate; 1-epi-Valienol 7-phosphate; 1,7-Diphospho-1-epi-valienol; NDP-1-epi-valienol 7-phosphate; dTDP-acarviose-7-phosphate; 1-epi-Valienol 1-phosphate; NDP-1-epi-valienol; Salbostatin 6'-phosphate; Validamine 7-phosphate; Validone 7-phosphate; Validoxylamine A 7'-phosphate; 2-Amino-5-epi-valiolone; 2-Aminovalienone; Cetoniacytone B; Validamycin B; Valienol 1-phosphate; GDP-valienol; Valienol 7-phosphate

Related pathways
- Pentose phosphate pathway; Amino sugar and nucleotide sugar metabolism
